Limosilactobacillus_mucosae_MAG_02_testmultiplegenomes (TheMEMOLab/SalmonMicrobialGenomeAtlas_SMGA): Tyrosine metabolism
Organism: Limosilactobacillus mucosae
4 reactions and 6 genes.

1. 2-oxo-hept-3-ene-1,7-dioate hydratase, EC 4.2.1.-
   2-Oxohept-3-ene-1,7-dioate + H2O → 2,4-Dihydroxyhept-2-enedioate  (cytosol)
   Genes: Limosilactobacillus_mucosae_MAG_02__testmultiplegenomes.RAST.CDS.1357

2. prephenate dehydrogenase, EC 1.3.1.12
   NAD+ + Prephenate → 3-(4-hydroxyphenyl)pyruvate + CO2 + NADH  (cytosol)
   Genes: Limosilactobacillus_mucosae_MAG_02__testmultiplegenomes.RAST.CDS.714 or Limosilactobacillus_mucosae_MAG_02__testmultiplegenomes.RAST.CDS.544

3. Tyrosine Transaminase, EC 2.6.1.1, 2.6.1.5, 2.6.1.57
   2-Oxoglutarate + L-tyrosine ⇌ 3-(4-hydroxyphenyl)pyruvate + L-glutamate  (cytosol)
   Genes: (Limosilactobacillus_mucosae_MAG_02__testmultiplegenomes.RAST.CDS.620 or Limosilactobacillus_mucosae_MAG_02__testmultiplegenomes.RAST.CDS.97) or Limosilactobacillus_mucosae_MAG_02__testmultiplegenomes.RAST.CDS.364

4. PrephenateNADP+ oxidoreductase(decarboxylating), EC 1.3.1.13
   NADP+ + Prephenate → 3-(4-hydroxyphenyl)pyruvate + CO2 + NADPH  (cytosol)
   Genes: Limosilactobacillus_mucosae_MAG_02__testmultiplegenomes.RAST.CDS.714